Cardiolipin Biosynthesis CL(i-12:0/i-12:0/a-17:0/i-20:0) (SMP0051130, PW052038)

Organism: Homo sapiens
Category: Disease

Summary:
Cardiolipin (CL) is an important component of the inner mitochondrial membrane where it constitutes about 20% of the total lipid composition. It is essential for the optimal function of numerous enzymes that are involved in mitochondrial energy metabolism. (Wikipedia) Cardiolipin biosynthesis occurs mainly in the mitochondria, but there also exists an alternative synthesis route for CDP-diacylglycerol that takes place in the endoplasmic reticulum. This second route may supplement this pathway. All membrane-localized enzymes are coloured dark green in the image. First, dihydroxyacetone phosphate (or glycerone phosphate) from glycolysis is used by the cytosolic enzyme glycerol-3-phosphate dehydrogenase [NAD(+)] to synthesize sn-glycerol 3-phosphate. Second, the mitochondrial outer membrane enzyme glycerol-3-phosphate acyltransferase esterifies an acyl-group to the sn-1 position of sn-glycerol 3-phosphate to form 1-acyl-sn-glycerol 3-phosphate (lysophosphatidic acid or LPA). Third, the enzyme 1-acyl-sn-glycerol-3-phosphate acyltransferase converts LPA into phosphatidic acid (PA or 1,2-diacyl-sn-glycerol 3-phosphate) by esterifying an acyl-group to the sn-2 position of the glycerol backbone. PA is then transferred to the inner mitochondrial membrane to continue cardiolipin synthesis. Fourth, magnesium-dependent phosphatidate cytidylyltransferase catalyzes the conversion of PA into CDP-diacylglycerol. Fifth, CDP-diacylglycerol--glycerol-3-phosphate 3-phosphatidyltransferase synthesizes phosphatidylglycerophosphate (PGP). Sixth, phosphatidylglycerophosphatase and protein-tyrosine phosphatase dephosphorylates PGP to form phosphatidylglycerol (PG). Last, cardiolipin synthase catalyzes the synthesis of cardiolipin by transferring a phosphatidyl group from a second CDP-diacylglycerol to PG. It requires a divalent metal cation cofactor. Newly synthesized cardiolipins undergo remodeling, a process carried out by the enzyme tafazzin. A mutated tafazzin gene disrupts this post-synthetic remodeling and causes Barth syndrome (BTHS), an X-linked human disease (PMID: 16973164). BTHS patients seem to lack acyl specificity and consequently, many potential cardiolipin species can exist (PMID: 16226238).

Reactions and transport:
1. NADH + Dihydroxyacetone phosphate + Hydrogen Ion => NAD + Glycerol 3-phosphate; catalyst: Glycerol-3-phosphate dehydrogenase [NAD(+)], cytoplasmic (GPD1)
2. Isododecanoyl-CoA + Glycerol 3-phosphate => Coenzyme A + LPA(i-12:0/0:0); catalyst: Glycerol-3-phosphate acyltransferase 1, mitochondrial (GPAM)
3. LPA(i-12:0/0:0) + Isododecanoyl-CoA => Coenzyme A + PA(i-12:0/i-12:0); catalyst: 1-acyl-sn-glycerol-3-phosphate acyltransferase epsilon (AGPAT5)
4. PA(i-12:0/i-12:0) + Cytidine triphosphate => Pyrophosphate + CDP-DG(i-12:0/i-12:0); catalyst: Phosphatidate cytidylyltransferase 2 (CDS2); EC 2.7.7.41
5. CDP-DG(i-12:0/i-12:0) + Glycerol 3-phosphate => Cytidine monophosphate + PGP(i-12:0/i-12:0); catalyst: CDP-diacylglycerol--glycerol-3-phosphate 3-phosphatidyltransferase, mitochondrial (PGS1); EC 2.7.8.5
6. Water + PGP(i-12:0/i-12:0) => PG(i-12:0/i-12:0) + Phosphate; catalyst: Phosphatidylglycerophosphatase and protein-tyrosine phosphatase 1 (PTPMT1)
7. PG(i-12:0/i-12:0) + CDP-DG(a-17:0/i-20:0) => CL(i-12:0/i-12:0/a-17:0/i-20:0) + Cytidine monophosphate; catalyst: Cardiolipin synthase (CRLS1)

Linked pathways:
Glycolysis via Dihydroxyacetone phosphate

Proteins:
Phosphatidate cytidylyltransferase 2 (CDS2, O95674); Cardiolipin synthase (CRLS1, Q9UJA2); CDP-diacylglycerol--glycerol-3-phosphate 3-phosphatidyltransferase, mitochondrial (PGS1, Q32NB8); Glycerol-3-phosphate acyltransferase 1, mitochondrial (GPAM, Q9HCL2); Glycerol-3-phosphate dehydrogenase [NAD(+)], cytoplasmic (GPD1, P21695); Phosphatidylglycerophosphatase and protein-tyrosine phosphatase 1 (PTPMT1, Q8WUK0); 1-acyl-sn-glycerol-3-phosphate acyltransferase epsilon (AGPAT5, Q9NUQ2)

Metabolites:
CDP-DG(a-17:0/i-20:0); CDP-DG(i-12:0/i-12:0); CL(i-12:0/i-12:0/a-17:0/i-20:0); Coenzyme A; Cytidine monophosphate; Cytidine triphosphate; Dihydroxyacetone phosphate; Glycerol 3-phosphate; Hydrogen Ion; Isododecanoyl-CoA; LPA(i-12:0/0:0); NAD; NADH; PA(i-12:0/i-12:0); PG(i-12:0/i-12:0); PGP(i-12:0/i-12:0); Phosphate; Pyrophosphate; Water

References:
PMID 16678169, PMID 21173190, PMID 22409430, PMID 18238778, PMID 16460752, PMID 24549054, PMID 7772607, PMID 14702039, PMID 17974005